One subsystem of AGORA2 Klebsiella pneumoniae 1162281, a genome-scale metabolic model of Klebsiella pneumoniae 1162281, version 2.01: 5 reactions and 11 genes.
Reactions are grouped by the subsystem they have in other AGORA2 strains.

1. Propanoate:CoA ligase (AMP-forming) irreversible
   ATP + H+ + Propionate -> Propinol adenylate + Diphosphate  (cytoplasm)
   Genes: WP_002885145.1 or kp1162281_RS02155

2. Propinol Adenylate:Coa Ligase (AMP-Forming) Ec:6.2.1.17 Ec:6.2.1.1
   Propinol adenylate + CoA <-> AMP + H+ + Propanoyl-CoA  (cytoplasm)
   Genes: WP_002885145.1 or kp1162281_RS02155
   MetaNetX MNXR5630

3. ATP:(R)-Glycerate 3-Phosphotransferase Ec:2.7.1.31
   ATP + D-glycerate -> 3-Phospho-D-glycerate + ADP + H+  (cytoplasm)
   Genes: kp1162281_RS15700 or kp1162281_RS19680 or WP_019705670.1 or WP_004210599.1 or kp1162281_RS03390 or WP_002907739.1 or kp1162281_RS24690 or kp1162281_RS20680
   MetaNetX MNXR2756

4. Isocitrate:NADP+ Oxidoreductase (Decarboxylating) Ec:1.1.1.42
   Isocitrate + NADP+ <-> oxalatosuccinate(3-) + H+ + NADPH  (cytoplasm)
   Genes: kp1162281_RS17415
   KEGG R01899; MetaNetX MNXR105340

5. Oxalosuccinate:NADP+ Oxidoreductase (Decarboxylating) Ec:1.1.1.42
   oxalatosuccinate(3-) + H+ -> 2-Oxoglutarate + CO2  (cytoplasm)
   Genes: kp1162281_RS17415
   KEGG R00268; MetaNetX MNXR105305

Subsystem: Unassigned